A KEGG organism pathway
Organism: Leptospira borgpetersenii JB197 (Prokaryotes > Bacteria > Spirochaetota > Leptospira)
Derived from the reference map by orthology, which does not show that the pathway is active here.

[Reactions]
  L-Glutamate => gamma-L-Glutamyl-L-cysteine. ATP + L-Glutamate + L-Cysteine <=> ADP + Orthophosphate + gamma-L-Glutamyl-L-cysteine (R00894, EC 6.3.2.2). Catalysed by glutamate---cysteine ligase: gshA (LBJ_1903).
  Glutathione => Glutathione disulfide. Hydrogen peroxide + 2 Glutathione <=> Glutathione disulfide + 2 H2O (R00274, EC 1.11.1.9). Catalysed by glutathione peroxidase: btuE-2 (LBJ_2622), btuE-1 (LBJ_2958).
  Glutathione => Cys-Gly + L-Glutamate. Glutathione + H2O <=> Cys-Gly + L-Glutamate (R00494, EC 3.4.19.13). Catalysed by gamma-glutamyltranspeptidase / glutathione hydrolase: ggt (LBJ_1904).
  Cys-Gly => Glycine + L-Cysteine. Cys-Gly + H2O <=> L-Cysteine + Glycine (R00899, EC 3.4.11.1, 3.4.11.2). Catalysed by leucyl aminopeptidase: pepB (LBJ_0821); aminopeptidase N: pepN (LBJ_2310).
  Glutathione + L-Amino acid => (5-L-Glutamyl)-L-amino acid + Cys-Gly. Glutathione + L-Amino acid <=> Cys-Gly + (5-L-Glutamyl)-L-amino acid (R01262, EC 2.3.2.2). Catalysed by gamma-glutamyltranspeptidase / glutathione hydrolase: ggt.
  R-S-Glutathione => R-S-Cysteinylglycine + L-Glutamate. R-S-Glutathione + H2O <=> R-S-Cysteinylglycine + L-Glutamate (R03916, EC 2.3.2.2). Catalysed by gamma-glutamyltranspeptidase / glutathione hydrolase: ggt.
  R-S-Cysteinylglycine => S-Substituted L-cysteine + Glycine. R-S-Cysteinylglycine + H2O <=> S-Substituted L-cysteine + Glycine (R04951, EC 3.4.11.1, 3.4.11.2). Catalysed by leucyl aminopeptidase: pepB; aminopeptidase N: pepN.
  NADP+ => NADPH. Isocitrate + NADP+ <=> 2-Oxoglutarate + CO2 + NADPH + H+ (R00267, EC 1.1.1.42). Catalysed by isocitrate dehydrogenase: icdA (LBJ_0210), leuB-2 (LBJ_2800).
  Putrescine => Spermidine. S-Adenosylmethioninamine + Putrescine <=> 5'-Methylthioadenosine + Spermidine (R01920, EC 2.5.1.16). Catalysed by spermidine synthase: speE (LBJ_2595), speE (LBJ_4228).
  Cadaverine => Aminopropylcadaverine. S-Adenosylmethioninamine + Cadaverine <=> 5'-Methylthioadenosine + Aminopropylcadaverine (R08359, EC 2.5.1.16). Catalysed by spermidine synthase: speE.

The pathway described above: Glutathione metabolism - Leptospira borgpetersenii JB197
KEGG pathway lbj00480
Class: Metabolism > Metabolism of other amino acids
